Cholesterol biosynthesis 3 (Kandustch-Russell pathway) in Homo sapiens
Subsystem of blankName (saracardoso/Metabolic_Models), a genome-scale metabolic model of Homo sapiens. It holds 16 reactions and 9 genes.

1. MAR01535, EC 1.3.1.72
   H+ + lanosterol + NADPH → 24,25-dihydrolanosterol + NADP+  (cytosol)
   Genes: DHCR24 Closed in the default model.

2. MAR01536, EC 1.14.13.70
   24,25-dihydrolanosterol + H+ + NADPH + O2 → 4,4-dimethyl-14alpha-hydroxymethyl-5alpha-cholesta-8-en-3beta-ol + H2O + NADP+  (cytosol)
   Genes: CYP51A1

3. MAR01538, EC 1.14.13.70
   4,4-dimethyl-14alpha-hydroxymethyl-5alpha-cholesta-8-en-3beta-ol + H+ + NADPH + O2 → 4,4-dimethyl-14alpha-formyl-5alpha-cholesta-8-en-3beta-ol + 2 H2O + NADP+  (cytosol)
   Genes: CYP51A1

4. MAR01539, EC 1.14.13.70
   4,4-dimethyl-14alpha-formyl-5alpha-cholesta-8-en-3beta-ol + NADPH + O2 → 4,4-dimethyl-5alpha-cholesta-8,14-dien-3-beta-ol + formate + H2O + NADP+  (cytosol)
   Genes: CYP51A1

5. MAR01540, EC 1.3.1.70
   4,4-dimethyl-5alpha-cholesta-8,14-dien-3-beta-ol + H+ + NADPH → 4,4-dimethyl-5alpha-cholesta-8-en-3-beta-ol + NADP+  (cytosol)
   Genes: LBR or TM7SF2
   Evidence: PMID 11111101

6. MAR01543, EC 1.14.13.72
   4,4-dimethyl-5alpha-cholesta-8-en-3-beta-ol + H+ + NADPH + O2 → 4alpha-hydroxymethyl-4beta-methyl-5alpha-cholesta-8-en-3beta-ol + H2O + NADP+  (cytosol)
   Genes: MSMO1 or FAXDC2 Closed in the default model.

7. MAR01544, EC 1.14.13.72
   4alpha-hydroxymethyl-4beta-methyl-5alpha-cholesta-8-en-3beta-ol + H+ + NADPH + O2 → 4alpha-formyl-4beta-methyl-5alpha-cholesta-8-en-3beta-ol + 2 H2O + NADP+  (cytosol)
   Genes: MSMO1 or FAXDC2 Closed in the default model.

8. MAR01545, EC 1.14.13.72
   4alpha-formyl-4beta-methyl-5alpha-cholesta-8-en-3beta-ol + H+ + NADPH + O2 → 4alpha-carboxy-4beta-methyl-5alpha-cholesta-8-en-3beta-ol + H2O + NADP+  (cytosol)
   Genes: MSMO1 or FAXDC2 Closed in the default model.

9. MAR01546, EC 1.1.1.170
   4alpha-carboxy-4beta-methyl-5alpha-cholesta-8-en-3beta-ol + NADP+ → 4alpha-methyl-5alpha-cholesta-8-en-3-one + CO2 + H+ + NADPH  (cytosol)
   Genes: NSDHL Closed in the default model.

10. MAR01547, EC 1.1.1.270
   4alpha-methyl-5alpha-cholesta-8-en-3-one + H+ + NADPH → 4alpha-methyl-cholesta-8-enol + NADP+  (cytosol)
   Genes: HSD17B7 Closed in the default model.

11. MAR01548, EC 1.14.13.72
   4alpha-methyl-cholesta-8-enol + H+ + NADPH + O2 → 4alpha-hydroxymethyl-5alpha-cholesta-8-en-3beta-ol + H2O + NADP+  (cytosol)
   Genes: MSMO1 or FAXDC2 Closed in the default model.

12. MAR01549, EC 1.14.13.72
   4alpha-hydroxymethyl-5alpha-cholesta-8-en-3beta-ol + H+ + NADPH + O2 → 4alpha-formyl-5alpha-cholesta-8-en-3beta-ol + 2 H2O + NADP+  (cytosol)
   Genes: MSMO1 or FAXDC2 Closed in the default model.

13. MAR01550, EC 1.14.13.72
   4alpha-formyl-5alpha-cholesta-8-en-3beta-ol + H+ + NADPH + O2 → 4alpha-carboxy-5alpha-cholesta-8-en-3beta-ol + H2O + NADP+  (cytosol)
   Genes: MSMO1 or FAXDC2 Closed in the default model.

14. MAR01551, EC 1.1.1.170
   4alpha-carboxy-5alpha-cholesta-8-en-3beta-ol + NADP+ → 5alpha-cholesta-8-en-3-one + CO2 + H+ + NADPH  (cytosol)
   Genes: NSDHL Closed in the default model.

15. MAR01552, EC 1.1.1.270
   5alpha-cholesta-8-en-3-one + H+ + NADPH → cholestenol + NADP+  (cytosol)
   Genes: HSD17B7 Closed in the default model.

16. MAR01553, EC 5.3.3.5
   cholestenol → lathosterol  (cytosol)
   Genes: EBP
   Evidence: PMID 11111101, 12133002, 4475632, 5810070

Genes: DHCR24, CYP51A1, LBR, TM7SF2, MSMO1, FAXDC2, NSDHL, HSD17B7, EBP